Transport, solvent extrusion in an organism or community that the file does not name
Subsystem of SRR9220019.asm1 (Gibbons-Lab/2021_microbiome_course_data), a genome-scale metabolic model of an organism or community that the file does not name. It holds 18 reactions and 11 genes.
The model file names no subsystems; reactions are grouped by the subsystem or pathway that their identifiers have in BiGG, VMH, KEGG or MetaCyc, so a group may be only a fragment of its pathway.

1. Ampicilin  transport out via proton antiport TtgABC system  cytoplasmexternal
   Ampicillin [cytosol] + H+ [periplasm] -> Ampicillin [extracellular space] + H+ [cytosol]
   Genes: (k141_112_73 and k141_112_74 and k141_112_75) or (k141_113_32 and k141_113_33 and k141_29_10)

2. Ampicilin  transport out via proton antiport TtgABC system  periplasmexternal
   Ampicillin [periplasm] + H+ [periplasm] -> Ampicillin [extracellular space] + H+ [cytosol]
   Genes: (k141_112_73 and k141_112_74 and k141_112_75) or (k141_113_32 and k141_113_33 and k141_29_10)

3. Chloramphenicol extrusion
   Chloramphenicol [cytosol] + H+ [periplasm] -> Chloramphenicol [extracellular space] + H+ [cytosol]
   Genes: (k141_112_73 and k141_112_74 and k141_112_75) or (k141_113_32 and k141_113_33 and k141_29_10)

4. Chloramphenicol extrusion via ABC system
   ATP [cytosol] + Chloramphenicol [cytosol] + H2O [cytosol] -> ADP [cytosol] + Chloramphenicol [extracellular space] + H+ [cytosol] + Phosphate [cytosol]
   Genes: k141_84_150

5. Formaldehyde extrusion pump
   Formaldehyde [cytosol] + H+ [periplasm] -> Formaldehyde [extracellular space] + H+ [cytosol]
   Genes: k141_112_8 and k141_23_6

6. Formaldehyde extrusion  pp
   Formaldehyde [cytosol] + H+ [periplasm] -> Formaldehyde [periplasm] + H+ [cytosol]
   Genes: k141_116_21

7. Indole transport out via proton antiport  cytosolexternal
   H+ [periplasm] + Indole [cytosol] -> H+ [cytosol] + Indole [extracellular space]
   Genes: (k141_112_73 and k141_112_74 and k141_112_75) or (k141_113_32 and k141_113_33 and k141_29_10)

8. Indole transport out via proton antiport  periplasmexternal
   H+ [periplasm] + Indole [periplasm] -> H+ [cytosol] + Indole [extracellular space]
   Genes: (k141_112_73 and k141_112_74 and k141_112_75) or (k141_113_32 and k141_113_33 and k141_29_10)

9. M xylene  transport out via proton antiport  cytosolexternal
   H+ [periplasm] + M-Xylene [cytosol] -> H+ [cytosol] + M-Xylene [extracellular space]
   Genes: (k141_112_73 and k141_112_74 and k141_112_75) or (k141_113_32 and k141_113_33 and k141_29_10)

10. M xylene transport out via proton antiport  periplasmexternal
   H+ [periplasm] + M-Xylene [periplasm] -> H+ [cytosol] + M-Xylene [extracellular space]
   Genes: (k141_112_73 and k141_112_74 and k141_112_75) or (k141_113_32 and k141_113_33 and k141_29_10)

11. Phenylethanol extrusiont via ABC system
   ATP [cytosol] + H2O [cytosol] + Phenylethyl alcohol [cytosol] -> ADP [cytosol] + H+ [cytosol] + Phenylethyl alcohol [extracellular space] + Phosphate [cytosol]
   Genes: k141_84_150

12. P xylene  transport out via proton antiport  cytosolexternal
   H+ [periplasm] + P-methyltoluene [cytosol] -> H+ [cytosol] + P-methyltoluene [extracellular space]
   Genes: (k141_112_73 and k141_112_74 and k141_112_75) or (k141_113_32 and k141_113_33 and k141_29_10)

13. P xylene transport out via proton antiport  periplasmexternal
   H+ [periplasm] + P-methyltoluene [periplasm] -> H+ [cytosol] + P-methyltoluene [extracellular space]
   Genes: (k141_112_73 and k141_112_74 and k141_112_75) or (k141_113_32 and k141_113_33 and k141_29_10)

14. Toluene  transport out via proton antiport  cytosolexternal
   H+ [periplasm] + Toluene [cytosol] -> H+ [cytosol] + Toluene [extracellular space]
   Genes: (k141_112_73 and k141_112_74 and k141_112_75) or (k141_113_32 and k141_113_33 and k141_29_10)

15. Toluene  transport out via proton antiport  cytosolperiplasm
   H+ [periplasm] + Toluene [cytosol] -> H+ [cytosol] + Toluene [periplasm]
   Genes: k141_62_82

16. Toluene transport out via proton antiport  periplasmexternal
   H+ [periplasm] + Toluene [periplasm] -> H+ [cytosol] + Toluene [extracellular space]
   Genes: (k141_112_73 and k141_112_74 and k141_112_75) or (k141_113_32 and k141_113_33 and k141_29_10)

17. Tetracycline transport via TtgABC  system
   H+ [periplasm] + Tetracycline [cytosol] -> H+ [cytosol] + Tetracycline [extracellular space]
   Genes: (k141_112_73 and k141_112_74 and k141_112_75) or (k141_113_32 and k141_113_33 and k141_29_10)

18. Tetracycline Efflux  MSF
   H+ [periplasm] + Tetracycline [cytosol] -> H+ [cytosol] + Tetracycline [periplasm]
   Genes: k141_62_82